Others in Klebsiella pneumoniae UHKPC04
Subsystem of AGORA2 Klebsiella pneumoniae UHKPC04, a genome-scale metabolic model of Klebsiella pneumoniae UHKPC04, version 2.01. It holds 5 reactions and 11 genes.
Reactions are grouped by the subsystem they have in other AGORA2 strains.

1. 2,3-dihydroxybenzoate adenylate synthase (DHBS), EC 2.7.7.58
   2,3-Dihydroxybenzoate + ATP + H+ -> (2,3-Dihydroxybenzoyl)adenylate + Diphosphate  (cytoplasm)
   Genes: HK33_RS13915

2. Malonate decarboxylase (MALDC), EC 4.1.1.89
   Malonate + H+ -> Acetate + CO2  (cytoplasm)
   Genes: unknown gene and HK33_RS22495 and (WP_002888347.1 or WP_004152239.1) and HK33_RS22505 and HK33_RS22500 and HK33_RS22515 and unknown gene

3. NADPH protein-disulfide oxidoreductase (PRODTHLOX)
   NADP+ + Protein dithiol <-> H+ + NADPH + Protein disulfide  (cytoplasm)
   Genes: HK33_RS12895

4. triphosphoribosyl-dephospho-CoA synthase (TPRDPCOAS)
   ATP + Dephospho-CoA + H+ <-> Adenine + 2-(5-triphosphoribosyl)-3-dephospho-CoA  (cytoplasm)
   Genes: HK33_RS02865 or WP_002913827.1

5. Peptide-methionine thioredoxin-disulfide S-oxidoreductase (TRDOXOX)
   H2O + Peptide-L-methionine + Oxidized thioredoxin <-> Peptide-L-methionine (R)-S-oxide + Reduced thioredoxin  (cytoplasm)
   Genes: HK33_RS17840

Genes: HK33_RS13915, HK33_RS22495, WP_002888347.1, WP_004152239.1, HK33_RS22505, HK33_RS22500, HK33_RS22515, HK33_RS12895, HK33_RS02865, WP_002913827.1, HK33_RS17840